S-Adenosyl-L-Methionine Biosynthesis (SMP0434988)

Organism: Acinetobacter radioresistens NIPH 2130
Category: Metabolite Pathway / Metabolic
Propagated by homology from SMP0000857

Summary:
S-adenosyl-L-methionine biosynthesis(SAM) is synthesized in the cytosol of the cell from L-methionine and ATP. This reaction is catalyzed by methionine adenosyltransferase. L methione is taken up from the environment through a complex reaction coupled transport and then proceeds too synthesize the s adenosylmethionine through a adenosylmethionine synthase. S-adenosylmethionine then interacts with a hydrogen ion through an adenosylmethionine decarboxylase resulting in a carbon dioxide and a S-adenosyl 3-methioninamine. This compound interacts with a putrescine through a spermidine synthase resulting in a spermidine, a hydrogen ion and a S-methyl-5'-thioadenosine. The latter compound is degraded by interacting with a water molecule through a 5' methylthioadenosine nucleosidase resulting in an adenine and a S-methylthioribose which is then release into the environment